Pathway: RNA polymerase - Escherichia coli O150:H5 SE15 (commensal)
KEGG pathway ese03020
Organism: Escherichia coli O150:H5 SE15 (commensal) (Prokaryotes > Bacteria > Enterobacteria > Escherichia)
Derived from the reference map by orthology, which does not show that the pathway is active here.
Class: Genetic Information Processing > Transcription

Genes:
  ECSF_3841: RNA polymerase beta subunit [K03043; EC 2.7.7.6]
  ECSF_3842: RNA polymerase beta' subunit [K03046; EC 2.7.7.6]
  ECSF_3120: RNA polymerase alpha subunit [K03040; EC 2.7.7.6]
  ECSF_3485: RNA polymerase omega subunit [K03060; EC 2.7.7.6]
